Glyoxylate and dicarboxylate metabolism - Pseudoalteromonas sp. Xi13
KEGG pathway pxsi00630
Organism: Pseudoalteromonas sp. Xi13 (Prokaryotes > Bacteria > other Gammaproteobacteria > Pseudoalteromonas)
The steps and any description are KEGG's general ones. This genome's genes are matched to them by orthology.
Only part of this genome's gene assignments is listed here.
Class: Metabolism > Carbohydrate metabolism

## Reactions
* Glycine => L-Serine. 5,10-Methylenetetrahydrofolate + Glycine + H2O <=> Tetrahydrofolate + L-Serine (R00945, EC 2.1.2.1). Catalysed by glycine hydroxymethyltransferase: EJ103_03685.
* Glycine => Ammonia. Glycine + Tetrahydrofolate + NAD+ <=> 5,10-Methylenetetrahydrofolate + Ammonia + CO2 + NADH + H+ (R01221, EC 1.4.1.27). Catalysed by glycine cleavage system T protein (aminomethyltransferase): gcvT (EJ103_13575); glycine cleavage system H protein: gcvH (EJ103_13570).
* Citrate <=> cis-Aconitate. Citrate <=> cis-Aconitate + H2O (R01325, EC 4.2.1.3). Catalysed by aconitate hydratase 2 / 2-methylisocitrate dehydratase: acnB (EJ103_01060); aconitate hydratase A / 2-methylisocitrate dehydratase: acnA (EJ103_00930).
* cis-Aconitate <=> Isocitrate. Isocitrate <=> cis-Aconitate + H2O (R01900, EC 4.2.1.3). Catalysed by aconitate hydratase 2 / 2-methylisocitrate dehydratase: acnB; aconitate hydratase A / 2-methylisocitrate dehydratase: acnA.
* Acetate => Acetyl-CoA. ATP + Acetate + CoA <=> AMP + Diphosphate + Acetyl-CoA (R00235, EC 6.2.1.1). Catalysed by acetyl-CoA synthetase: acs (EJ103_12615).
* N-Formylderivatives => Formate. 10-Formyltetrahydrofolate + H2O <=> Formate + Tetrahydrofolate (R00944, EC 3.5.1.10). Catalysed by formyltetrahydrofolate deformylase: purU (EJ103_12600).
